One subsystem of Pseudomonas putida KT2440 (brsynth/rptools), a genome-scale metabolic model of Pseudomonas putida KT2440: 5 reactions and 4 genes.

1. R259D89AB, EC 1.1.1.28
   H(+) + NADH + pyruvate <=> (R)-lactate + NAD(+)  (cytoplasm)
   Genes: Q88MC4_PSEPK
   Rhea 16369, 16370; KEGG R00704; MetaNetX MNXR101037

2. R60B0BE3, EC 1.2.1.10
   CoA + acetaldehyde + NAD(+) <=> H(+) + NADH + acetyl-CoA  (cytoplasm)
   Genes: pWW0_093
   Rhea 23288, 23289; KEGG R00228; MetaNetX MNXR95210

3. REA1C9317, EC 2.3.1.8
   CoA + acetyl phosphate <=> acetyl-CoA + phosphate  (cytoplasm)
   Genes: PTA_PSEPK
   Rhea 19521, 19522; KEGG R00230; MetaNetX MNXR103319

4. R3E60B554, EC 2.7.2.1, 2.7.2.15
   acetate + ATP <=> acetyl phosphate + ADP  (cytoplasm)
   Rhea 11352, 11353; KEGG R00315; MetaNetX MNXR95269

5. R7440BED0, EC 1.1.1.1, 1.1.1.71
   H(+) + NADH + acetaldehyde => ethanol + NAD(+)  (cytoplasm)
   Genes: Q88G86_PSEPK
   Rhea 25290, 25291; KEGG R00754; MetaNetX MNXR95725

Subsystem: seed:Fermentations/ Lactate/Xylulose5P to Acetate and Glyceraldehyde3P